Organism: Bos taurus
Category: Metabolite Pathway / Metabolic
Propagated by homology from SMP0037882

Reactions among these elements
1. Dihydroxyacetone phosphate + NADH => Glycerol 3-phosphate + NAD; enzyme: Glycerol-3-phosphate dehydrogenase [NAD(+)], cytoplasmic (GPD1)
2. Anteisoheneicosanoyl-CoA + Glycerol 3-phosphate => Coenzyme A + LysoPA(a-21:0/0:0); enzyme: Glycerol-3-phosphate acyltransferase (GNPAT)
3. LysoPA(a-21:0/0:0) + Decanoyl-CoA => Coenzyme A + PA(a-21:0/10:0); enzyme: 1-Acyl-sn-glycerol-3-phosphate acyltransferase
4. PA(a-21:0/10:0) + Water => DG(a-21:0/10:0/0:0) + Phosphate; enzyme: Phosphatidate phosphatase
5. DG(a-21:0/10:0/0:0) + Isododecanoyl-CoA => TG(a-21:0/10:0/i-12:0) + Coenzyme A; enzyme: Diacylglycerol O-acyltransferase

Proteins
Glycerol-3-phosphate dehydrogenase [NAD(+)], cytoplasmic (GPD1, Q5EA88)

Metabolites
Anteisoheneicosanoyl-CoA; Coenzyme A; Decanoyl-CoA; DG(a-21:0/10:0/0:0); Dihydroxyacetone phosphate; Glycerol 3-phosphate; Hydrogen Ion; Isododecanoyl-CoA; LysoPA(a-21:0/0:0); NAD; NADH; PA(a-21:0/10:0); Phosphate; TG(a-21:0/10:0/i-12:0); Water

Description
A triglyceride (TG, triacylglycerol, TAG, or triacylglyceride) is an ester derived from glycerol and three fatty acids. Triglycerides are the main constituents of body fat in humans and other animals, as well as vegetable fat. They are also present in the blood to enable the bidirectional transference of adipose fat and blood glucose from the liver, and are a major component of human skin oils. (Wikipedia) De novo biosynthesis of triglycerides is also known as the phosphatidic acid pathway, and it is mainly associated with the liver and adipose tissue. All membrane-localized enzymes are coloured dark green in the image. First, dihydroxyacetone phosphate (or glycerone phosphate) from glycolysis is used by the cytosolic enzyme glycerol-3-phosphate dehydrogenase [NAD(+)] to synthesize sn-glycerol 3-phosphate. Second, the mitochondrial outer membrane enzyme glycerol-3-phosphate acyltransferase esterifies an acyl-group to the sn-1 position of sn-glycerol 3-phosphate to form 1-acyl-sn-glycerol 3-phosphate (lysophosphatidic acid or LPA). The next three steps are localized to the endoplasmic reticulum membrane. The enzyme 1-acyl-sn-glycerol-3-phosphate acyltransferase converts LPA into phosphatidic acid (1,2-diacyl-sn-glycerol 3-phosphate) by esterifying an acyl-group to the sn-2 position of the glycerol backbone. Next, magnesium-dependent phosphatidate phosphatase catalyzes the conversion of phosphatidic acid into diacylglycerol. Last, the enzyme diacylglycerol O-acyltransferase synthesizes triacylglycerol from diacylglycerol and a fatty acyl-CoA.

References
PMID 16305752, PMID 16276094, PMID 11860120, PMID 19393038, PMID 11827942, PMID 12077321

Pathway: De Novo Triacylglycerol Biosynthesis TG(a-21:0/10:0/i-12:0) (SMP0162462)